bin25.fa_assembly.RAST.mdl (vicru93/Community-scale-metabolic-modelling-in-AD): Transport, extracellular
Organism: an organism or community that the file does not name
9 reactions and 6 genes.
The model file names no subsystems; reactions are grouped by the subsystem or pathway that their identifiers have in BiGG, VMH, KEGG or MetaCyc, so a group may be only a fragment of its pathway.

1. Ammonia transport via diffusion
   NH3 [extracellular space] <-> NH3 [cytosol]
   Genes: bin25.fa_assembly.RAST.CDS.1922_mRNA and bin25.fa_assembly.RAST.CDS.1922

2. Inorganic phosphate transporter, EC 2.A.20.-.-
   Phosphate [cytosol] + H+ [cytosol] -> Phosphate [extracellular space] + H+ [extracellular space]
   Genes: bin25.fa_assembly.RAST.CDS.2100 and bin25.fa_assembly.RAST.CDS.1715_mRNA and bin25.fa_assembly.RAST.CDS.1715 and bin25.fa_assembly.RAST.CDS.2100_mRNA

3. pyruvate reversible transport via proton symport
   Pyruvate [extracellular space] + H+ [extracellular space] <-> Pyruvate [cytosol] + H+ [cytosol]

4. Nitrogen exchange, diffusion
   N2 [extracellular space] -> N2 [cytosol]

5. O2 transport via diffusion
   O2 [extracellular space] -> O2 [cytosol]

6. Methanol diffusion
   Methanol [extracellular space] <-> Methanol [cytosol]

7. acetaldehyde transport via diffusion (extracellular to periplasm)
   Acetaldehyde [cytosol] <-> Acetaldehyde [extracellular space]

8. GABA-specific permease
   H+ [extracellular space] + 5-Aminolevulinate [extracellular space] -> H+ [cytosol] + 5-Aminolevulinate [cytosol]

9. NADP transporter
   NADP [extracellular space] -> NADP [cytosol]

Genes: bin25.fa_assembly.RAST.CDS.1922_mRNA, bin25.fa_assembly.RAST.CDS.1922, bin25.fa_assembly.RAST.CDS.2100, bin25.fa_assembly.RAST.CDS.1715_mRNA, bin25.fa_assembly.RAST.CDS.1715, bin25.fa_assembly.RAST.CDS.2100_mRNA